L-threonine degradation I in Dyadobacter sp. SG02
Subsystem of Dyadobacter_sp_SG02 (AuReMe/HoloInteract), a genome-scale metabolic model of Dyadobacter sp. SG02. It holds 3 reactions and 1 gene.

1. acetate/propionate family kinase
   propanoate + ATP <-> propanoyl phosphate + ADP  (cytosol)
   Genes: BMW93_RS20825

2. RXN-15121
   (2Z)-2-aminobut-2-enoate -> 2-iminobutanoate  (cytosol)

3. RXN-15123
   2-iminobutanoate + H2O + H+ -> 2-oxobutanoate + ammonium  (cytosol)